gamma-linolenate biosynthesis II (animals) in Hyphomicrobium nitrativorans
Subsystem of Hyphomicrobium-nitrativorans (paromita98/RECONSTRUCTION-OF-GENOME-SCALE-METABOLIC-MODEL), a genome-scale metabolic model of Hyphomicrobium nitrativorans. It holds 33 reactions and 1 gene.

reaction | equation | compartment | EC | gene rule | PMID
Butanoate:CoA ligase (AMP-forming) | ATP + CoA + Butyrate => H+ + AMP + PPi + Butyryl-CoA | cytosol | 6.2.1.3 | NC_022997_1_2398659_2400329 | -
Palmitate:CoA ligase (AMP-forming) | ATP + CoA + Palmitate => H+ + AMP + PPi + Palmitoyl-CoA | cytosol | 6.2.1.3 | NC_022997_1_2398659_2400329 | -
FACOAL140(ISO) | ATP + CoA + fa1 => AMP + PPi + fa1coa | cytosol | 6.2.1.3 | NC_022997_1_2398659_2400329 | -
FACOAL150(anteiso) | ATP + CoA + fa4 => AMP + PPi + fa4coa | cytosol | 6.2.1.3 | NC_022997_1_2398659_2400329 | -
FACOAL150(ISO) | ATP + CoA + fa3 => AMP + PPi + fa3coa | cytosol | 6.2.1.3 | NC_022997_1_2398659_2400329 | -
FACOAL160(ISO) | ATP + CoA + fa6 => AMP + PPi + fa6coa | cytosol | 6.2.1.3 | NC_022997_1_2398659_2400329 | -
FACOAL170(anteiso) | ATP + CoA + fa12 => AMP + PPi + fa12coa | cytosol | 6.2.1.3 | NC_022997_1_2398659_2400329 | -
FACOAL170(ISO) | ATP + CoA + fa11 => AMP + PPi + fa11coa | cytosol | 6.2.1.3 | NC_022997_1_2398659_2400329 | -
acyl-coenzyme A ligase | ATP + CoA + Myristic acid => H+ + AMP + PPi + Myristoyl-CoA | cytosol | 6.2.1.3 | NC_022997_1_2398659_2400329 | -
fatty-acid-CoA ligase (decanoate transport via vectoral Co-A coupling) | ATP [cytosol] + CoA [cytosol] + H+ [extracellular space] + Decanoate [extracellular space] => 2 H+ [cytosol] + AMP [cytosol] + PPi [cytosol] + Decanoyl-CoA [cytosol] | several | 6.2.1.3 | NC_022997_1_2398659_2400329 | -
fatty-acid-CoA ligase (dodecanoate transport via vectoral Co-A coupling) | ATP [cytosol] + CoA [cytosol] + H+ [extracellular space] + ddca [extracellular space] => 2 H+ [cytosol] + AMP [cytosol] + PPi [cytosol] + Lauroyl-CoA [cytosol] | several | 6.2.1.3 | NC_022997_1_2398659_2400329 | -
fatty-acid-CoA ligase (tetradecanoate transport via vectoral Co-A coupling) | ATP [cytosol] + CoA [cytosol] + H+ [extracellular space] + Myristic acid [extracellular space] => 2 H+ [cytosol] + AMP [cytosol] + PPi [cytosol] + Myristoyl-CoA [cytosol] | several | 6.2.1.3 | NC_022997_1_2398659_2400329 | -
fatty-acid-CoA ligase (tetradecenoate transport via vectoral Co-A coupling) | ATP [cytosol] + CoA [cytosol] + H+ [extracellular space] + tetradecenoate [extracellular space] => H+ [cytosol] + AMP [cytosol] + PPi [cytosol] + Tetradecenoyl-CoA [cytosol] | several | 6.2.1.3 | NC_022997_1_2398659_2400329 | -
fatty-acid-CoA ligase (hexadecanoate transport via vectoral Co-A coupling) | ATP [cytosol] + CoA [cytosol] + H+ [extracellular space] + Palmitate [extracellular space] => 2 H+ [cytosol] + AMP [cytosol] + PPi [cytosol] + Palmitoyl-CoA [cytosol] | several | 6.2.1.3 | NC_022997_1_2398659_2400329 | -
fatty-acid-CoA ligase (hexadecenoate transport via vectoral Co-A coupling) | ATP [cytosol] + CoA [cytosol] + H+ [extracellular space] + hexadecenoate [extracellular space] => H+ [cytosol] + AMP [cytosol] + PPi [cytosol] + Hexadecenoyl-CoA [cytosol] | several | 6.2.1.3 | NC_022997_1_2398659_2400329 | -
fatty-acid-CoA ligase (octadecanoate transport via vectoral Co-A coupling) | ATP [cytosol] + CoA [cytosol] + H+ [extracellular space] + ocdca [extracellular space] => 2 H+ [cytosol] + AMP [cytosol] + PPi [cytosol] + strcoa [cytosol] | several | 6.2.1.3 | NC_022997_1_2398659_2400329 | -
fatty-acid-CoA ligase (octadecenoate transport via vectoral Co-A coupling) | ATP [cytosol] + CoA [cytosol] + H+ [extracellular space] + octadecenoate [extracellular space] => H+ [cytosol] + AMP [cytosol] + PPi [cytosol] + Octadecenoyl-CoA [cytosol] | several | 6.2.1.3 | NC_022997_1_2398659_2400329 | -
fatty-acid-CoA ligase (hexanoate transport via vectoral Co-A coupling) | ATP [cytosol] + CoA [cytosol] + H+ [extracellular space] + Hexanoate [extracellular space] => 2 H+ [cytosol] + AMP [cytosol] + PPi [cytosol] + Hexanoyl-CoA [cytosol] | several | 6.2.1.3 | NC_022997_1_2398659_2400329 | -
fatty-acid-CoA ligase (octanoate transport via vectoral Co-A coupling) | ATP [cytosol] + CoA [cytosol] + H+ [extracellular space] + octanoate [extracellular space] => 2 H+ [cytosol] + AMP [cytosol] + PPi [cytosol] + Octanoyl-CoA [cytosol] | several | 6.2.1.3 | NC_022997_1_2398659_2400329 | -
octanoyl-CoA ligase | ATP + CoA + octanoate => H+ + AMP + PPi + Octanoyl-CoA | cytosol | 6.2.1.3 | NC_022997_1_2398659_2400329 | -
fatty-acid--CoA ligase (octadecynoate) | ATP + CoA + octadecynoate => AMP + PPi + Octadecynoyl-CoA | cytosol | 6.2.1.3 | NC_022997_1_2398659_2400329 | -
acyl-coenzyme A ligase | ATP + CoA + ocdca => H+ + AMP + PPi + strcoa | cytosol | 6.2.1.3 | NC_022997_1_2398659_2400329 | -
acyl-coenzyme A ligase | ATP + CoA + ddca => H+ + AMP + PPi + Lauroyl-CoA | cytosol | 6.2.1.3 | NC_022997_1_2398659_2400329 | -
fatty-acid--CoA ligase (decanoate), peroxisomal | ATP + CoA + Decanoate => H+ + AMP + PPi + Decanoyl-CoA | cytosol | 6.2.1.3 | NC_022997_1_2398659_2400329 | -
fatty-acid--CoA ligase (Iso-C16:1) | ATP + CoA + Fatty acid (Iso-C16:1) <=> H+ + AMP + PPi + Iso-C16:1 CoA | cytosol | 6.2.1.3 | NC_022997_1_2398659_2400329 | -
fatty-acid--CoA ligase (anteiso-C17:1) | ATP + CoA + Fatty acid (Anteiso-C17:1) <=> H+ + AMP + PPi + Anteiso-C17:1 CoA | cytosol | 6.2.1.3 | NC_022997_1_2398659_2400329 | -
fatty-acid--CoA ligase (Iso-C17:1) | ATP + CoA + Fatty acid (Iso-C17:1) <=> H+ + AMP + PPi + Iso-C17:1 CoA | cytosol | 6.2.1.3 | NC_022997_1_2398659_2400329 | -
fatty-acid--CoA ligase (Iso-C14:0) | ATP + CoA + fa1 => AMP + PPi + Iso-C14:0 CoA | cytosol | 6.2.1.3 | NC_022997_1_2398659_2400329 | -
fatty-acid--CoA ligase (anteiso-C15:0) | ATP + CoA + fa4 => AMP + PPi + Anteiso-C15:0 CoA | cytosol | 6.2.1.3 | NC_022997_1_2398659_2400329 | -
fatty-acid--CoA ligase (Iso-C15:0) | ATP + CoA + fa3 => AMP + PPi + Iso-C15:0 CoA | cytosol | 6.2.1.3 | NC_022997_1_2398659_2400329 | -
fatty-acid--CoA ligase (Iso-C16:0) | ATP + CoA + fa6 => AMP + PPi + Iso-C16:0 CoA | cytosol | 6.2.1.3 | NC_022997_1_2398659_2400329 | -
fatty-acid--CoA ligase (Iso-C17:0) | ATP + CoA + fa11 => AMP + PPi + Iso-C17:0 CoA | cytosol | 6.2.1.3 | NC_022997_1_2398659_2400329 | -
acyl coa transferase (c18:1(c9)) | ATP + CoA + Oleate => H+ + AMP + PPi + cis-octadec-9-enoyl-coa | cytosol | 6.2.1.3 | NC_022997_1_2398659_2400329 | -